One subsystem of Paracoccus_MinimalMedia_exchanges (Riemer1818/cattlelyst_models_2021), a genome-scale metabolic model of Paracoccus denitrificans: 9 reactions and 18 genes.
The model file names no subsystems; reactions are grouped by the subsystem or pathway that their identifiers have in BiGG, VMH, KEGG or MetaCyc, so a group may be only a fragment of its pathway.

- NADP + (S)-3-Hydroxybutyryl-CoA <-> NADPH + H+ + Acetoacetyl-CoA in the cytosol_0. (S)-3-Hydroxybutanoyl-CoA:NADP+ oxidoreductase (EC 1.1.1.157), encoded by fig|266.10.peg.661 or fig|266.10.peg.2329 or fig|266.10.peg.2329 or fig|266.10.peg.661.
- O2 + Catechol -> 2 H+ + cis,cis-Muconate in the cytosol_0. Catechol:oxygen 1,2-oxidoreductase(decyclizing) (EC 1.13.11.1), encoded by fig|266.10.peg.366 or fig|266.10.peg.366.
- NADH + O2 + H+ + Benzoate -> NAD + cis-1,2-dihydroxybenzoate in the cytosol_0. benzoate 1,2-dioxygenase (EC 1.14.12.10), encoded by fig|266.10.peg.368 or fig|266.10.peg.367.
- O2 + Protocatechuate -> 2 H+ + 3-Carboxy-cis,cis-muconate in the cytosol_0. Protocatechuate:oxygen 3,4-oxidoreductase (decyclizing) (EC 1.13.11.3), encoded by fig|266.10.peg.441 or fig|266.10.peg.442.
- 4-Carboxymuconolactone <-> H+ + 3-Carboxy-cis,cis-muconate in the cytosol_0. 2-Carboxy-2,5-dihydro-5-oxofuran-2-acetate lyase (decyclizing) (EC 5.5.1.2), encoded by fig|266.10.peg.439.
- H2O + 2-Oxocyclohexane-1-carbonyl-CoA <-> 2 H+ + Pimeloyl-CoA in the cytosol_0. rxn03871 (EC 3.1.2.-), encoded by fig|266.10.peg.2615.
- H+ + 4-Carboxymuconolactone -> CO2 + 3-oxoadipate-enol-lactone in the cytosol_0. 4-Carboxymuconolactone carboxy-lyase (EC 4.1.1.44), encoded by fig|266.10.peg.3255 or fig|266.10.peg.4897 or fig|266.10.peg.5013 or fig|266.10.peg.443 or fig|266.10.peg.4899 or fig|266.10.peg.5012.
- H2O + 3-oxoadipate-enol-lactone -> H+ + 3-Oxoadipate in the cytosol_0. 4-Carboxymethylbut-3-en-4-olide enol-lactonohydrolase (EC 3.1.1.24), encoded by fig|266.10.peg.2959 or fig|266.10.peg.444 or fig|266.10.peg.372.
- NADPH + O2 + H+ + Benzoate -> NADP + cis-1,2-dihydroxybenzoate in the cytosol_0. rxn03898 (EC 1.14.12.10), encoded by fig|266.10.peg.368 or fig|266.10.peg.367.

Subsystem: Benzoate degradation